SRR9220622.asm1 (Gibbons-Lab/2021_microbiome_course_data): Aromatic Compounds Degradation, Toluene Pathway
Organism: an organism or community that the file does not name
10 reactions and 1 gene.
The model file names no subsystems; reactions are grouped by the subsystem or pathway that their identifiers have in BiGG, VMH, KEGG or MetaCyc, so a group may be only a fragment of its pathway.

reaction | equation | compartment | EC | gene rule | PMID
Toluene monooxygenase  pWW0 | H+ + NADH + O2 + P-methyltoluene => 4-methylbenzyl alcohol + H2O + NAD+ | cytosol | 1.14.13.- | - | -
Benzyl alcohol dehydrogenase | 4-methylbenzyl alcohol + NAD+ => P-methylbenzaldehyde + H+ + NADH | cytosol | 1.1.1.21, 1.1.1.90 | - | -
Benzaldehyde dehydrogenase | P-methylbenzaldehyde + H2O + NAD+ => 2 H+ + NADH + P-toluate | cytosol | 1.2.1.28, 1.2.1.3, 1.2.1.7 | - | -
Benzoate 1 2 dioxygenase | H+ + NADH + O2 + P-toluate => Cis-1,2-Dihydroxy-4-methylcyclohexa-3,5-diene-1-carboxylate + NAD+ | cytosol | 1.14.12.-, 1.14.12.10 | - | -
1 2 dihydrodihydroxybenzoate dehydrogenase | Cis-1,2-Dihydroxy-4-methylcyclohexa-3,5-diene-1-carboxylate + NAD+ => 4-Methylcatechol + CO2 + NADH | cytosol | 1.3.1.67 | - | -
Catechol 2 3 dioxygenase | 4-Methylcatechol + O2 => H+ + 2-Hydroxy-5-methyl-cis,cis-muconic semialdehyde | cytosol | 1.13.11.2 | - | -
2 hydroxymuconic semi aldehyde  p xylene | H2O + 2-Hydroxy-5-methyl-cis,cis-muconic semialdehyde => 2-Hydroxy-cis-hex-2,4-dienoate + Formate + H+ | cytosol | 3.7.1.9 | - | -
2 oxopent 4 enoate hydratase p xylene | 2-Hydroxy-cis-hex-2,4-dienoate + H2O => 4-Hydroxy-2-oxohexanoic acid | cytosol | 4.2.1.132, 4.2.1.80 | - | -
4-hydroxy-2-oxopentanoate aldolase(p-xylene) | 4-Hydroxy-2-oxohexanoic acid => Propanal + Pyruvate | cytosol | 4.1.2.n4, 4.1.3.39, 4.1.3.43 | k141_272_50 | -
Toluene monooxygenase  pWW0 | H+ + NADH + O2 + Toluene => Benzyl alcohol + H2O + NAD+ | cytosol | 1.14.13, 1.14.13. | - | -